Model Exported from COBRA Toolbox (hongzhonglu/yeast_GEM_multi_omics_analysis): genome-scale metabolic model of Saccharomyces cerevisiae S288C
File BY4741_Stressed_1784042160_C50_BY69.xml in the GitHub repository hongzhonglu/yeast_GEM_multi_omics_analysis.

The model has 2661 reactions, 2293 metabolites and 741 genes. Metabolites by compartment: cytoplasm 2293.

Subsystems (reactions, genes):
- Exchange reaction: 273, 0
- Transport [c, e]: 188, 78
- SLIME reaction: 188, 0
- Glycerolipid metabolism: 179, 22
- Glycerophospholipid metabolism: 170, 25
- Transport [c, m]: 102, 21
- Sphingoglycolipid metabolism: 82, 3
- Transport [erm, lp]: 78, 0
- Inositol phosphate metabolism: 72, 10
- Sphingolipid metabolism: 72, 4
- Transport [c, erm]: 72, 3
- Transport [ce, erm]: 52, 1
- Purine metabolism: 49, 32
- Transport [c, n]: 49, 0
- Transport [er, g]: 40, 0
- Transport [erm, vm]: 40, 0
- Transport [c, lp]: 34, 0
- Pyrimidine metabolism: 32, 26
- Transport [erm, gm]: 32, 2
- Fatty acid biosynthesis: 30, 10
- Transport [c, ce]: 30, 5
- Transport [c, er]: 30, 6
- Transport [erm, mm]: 30, 0
- Glycolysis / gluconeogenesis: 29, 40
- Transport [c, p]: 28, 1
- Transport [c, v]: 27, 5
- tRNA metabolism: 25, 27
- Glycine, serine and threonine metabolism: 25, 21
- Arginine and proline metabolism: 23, 13
- Terpenoid backbone biosynthesis: 22, 11
- Phenylalanine, tyrosine and tryptophan biosynthesis: 21, 14
- Cysteine and methionine metabolism: 20, 23
- Biosynthesis of unsaturated fatty acids: 20, 4
- Valine, leucine and isoleucine metabolism: 19, 11
- Steroid biosynthesis: 18, 13
- Nicotinate and nicotinamide metabolism: 18, 18
- Tryptophan metabolism: 16, 13
- Transport [c, g]: 14, 2
- Transport [c, mm]: 14, 0
- Fatty acid ester pathway: 14, 20
- Alanine, aspartate and glutamate metabolism: 13, 15
- Pentose phosphate pathway: 13, 19
- Citrate cycle (TCA cycle): 13, 22
- Transport [c, vm]: 13, 0
- Sulfur metabolism: 12, 11
- Pyruvate metabolism: 12, 19
- Alternate carbon metabolism: 12, 6
- Dipeptidases: 12, 3
- Histidine metabolism: 11, 8
- Oxidative phosphorylation: 11, 54
- Starch and sucrose metabolism: 10, 23
- Porphyrin and chlorophyll metabolism: 10, 12
- Glutathione metabolism: 10, 20
- Thiamine metabolism: 10, 5
- Riboflavin metabolism: 9, 8
- Pantothenate and coa biosynthesis: 9, 10
- Complex alcohol metabolism: 9, 10
- Folate biosynthesis: 9, 7
- N-glycan biosynthesis: 9, 18
- Glyoxylate and dicarboxylate metabolism: 9, 5
- Growth: 9, 0
- Lysine metabolism: 8, 10
- Fatty acid degradation: 8, 2
- Arginine biosynthesis: 8, 7
- Tyrosine metabolism: 8, 5
- Transport [erm, n]: 8, 0
- Transport [vm, gm]: 8, 0
- Transport [vm, ce]: 8, 0
- Amino sugar and nucleotide sugar metabolism: 7, 8
- Fructose and mannose metabolism: 7, 7
- Butanoate metabolism: 6, 5
- Pentose and glucuronate interconversions: 6, 2
- Vitamin b6 metabolism: 6, 2
- Transport [c, gm]: 6, 0
- Phenylalanine metabolism: 5, 8
- Galactose metabolism: 5, 2
- Transport [erm, er]: 5, 1
- Transport [m, mm]: 5, 3
- Transport [p, m]: 5, 0
- Propanoate metabolism: 4, 3
- Phosphatidylinositol signaling system: 4, 1
- Beta-alanine metabolism: 4, 3
- Nitrogen metabolism: 4, 1
- Ubiquinone and other terpenoid-quinone biosynthesis: 3, 0
- One carbon pool by folate: 3, 3
- C5-branched dibasic acid metabolism: 3, 2
- Cellular response to anaerobic conditions: 2, 1
- Glycosylphosphatidylinositol (gpi)-anchor biosynthesis: 2, 3
- Superoxide metabolism: 2, 2
- Lipoic acid metabolism: 2, 1
- Ascorbate and aldarate metabolism: 2, 1
- Taurine and hypotaurine metabolism: 2, 0
- Biotin metabolism: 1, 0
- Transport [m, v]: 1, 2
- Insect hormone biosynthesis: 1, 1

Biomass reaction biomass pseudoreaction: 55.3 ATP + 55.3 H2O + lipid + protein + carbohydrate + RNA + DNA + cofactor + ion => 55.3 ADP + biomass + 55.3 H+ + 55.3 phosphate